Tryptophan synthesis in Staphylococcus aureus subsp. aureus USA300
Subsystem of Staphylococcus aureus subsp. aureus USA300 SEED model (ModelSEED/ProjectNotebooks), a genome-scale metabolic model of Staphylococcus aureus subsp. aureus USA300. It holds 9 reactions and 8 genes.

reaction | equation | compartment | EC | gene rule | PMID
Chorismate pyruvate-lyase (amino-accepting) | L-Glutamine + Chorismate => Pyruvate + L-Glutamate + H+ + Anthranilate | cytosol | 4.1.3.27 | peg.1171 and peg.1172 and peg.1171 | -
N-(5-Phospho-D-ribosyl)anthranilate:pyrophosphate | Anthranilate + PRPP => PPi + N-5-phosphoribosyl-anthranilate | cytosol | 2.4.2.18 | peg.1173 | -
N-(5-Phospho-beta-D-ribosyl)anthranilate ketol-isomerase | N-5-phosphoribosyl-anthranilate <=> 1-(2-carboxyphenylamino)-1-deoxyribulose 5-phosphate | cytosol | 5.3.1.24 | peg.1175 | -
1-(2-Carboxyphenylamino)-1-deoxy-D-ribulose-5-phosphate | H+ + 1-(2-carboxyphenylamino)-1-deoxyribulose 5-phosphate => H2O + CO2 + Indoleglycerol phosphate | cytosol | 4.1.1.48 | peg.1174 | -
(1S,2R)-1-C-(indol-3-yl)glycerol 3-phosphate | Indoleglycerol phosphate <=> Glyceraldehyde3-phosphate + indol | cytosol | 4.1.2.8 | peg.1176 and peg.1177 and peg.1176 | -
L-Serine hydro-lyase (adding indoleglycerol-phosphate) | L-Serine + Indoleglycerol phosphate <=> H2O + L-Tryptophan + Glyceraldehyde3-phosphate | cytosol | 4.2.1.20 | peg.1176 and peg.1177 and peg.1176 | -
L-Serine hydro-lyase (adding indoleglycerol-phosphate) | L-Serine + indol <=> H2O + L-Tryptophan | cytosol | 4.2.1.20 | peg.1176 and peg.1177 and peg.1176 | -
N-(5'-Phospho-D-ribosylformimino)-5-amino-1- | phosphoribosylformiminoaicar-phosphate <=> phosphoribulosylformimino-AICAR-phosphate | cytosol | 5.3.1.16 | peg.2389 | -
Chorismate pyruvate-lyase (amino-accepting) | NH3 + Chorismate => H2O + Pyruvate + H+ + Anthranilate | cytosol | 4.1.3.27 | peg.1171 and peg.1172 and peg.1171 | -